One subsystem of iNRG857_1313 (pascalaldo/bigg_models_data), a genome-scale metabolic model of an organism or community that the file does not name: 56 reactions and 43 genes.

1. core oligosaccharide lipid A transport via ABC system (periplasm)
   H2O [cytosol] + core oligosaccharide lipid A [cytosol] + ATP [cytosol] -> core oligosaccharide lipid A [periplasm] + ADP [cytosol] + H+ [cytosol] + Phosphate [cytosol]
   Genes: NRG857_04165

2. Lipid A core kinase (periplasm)
   core oligosaccharide lipid A + Undecaprenyl diphosphate -> core oligosaccharide lipid A diphosphate + Undecaprenyl phosphate  (periplasm)
   Genes: NRG857_11040

3. core oligosaccharide lipid A diphosphate transport via ABC system (periplasm to extracellular)
   H2O [cytosol] + core oligosaccharide lipid A diphosphate [periplasm] + ATP [cytosol] -> Phosphate [cytosol] + ADP [cytosol] + core oligosaccharide lipid A diphosphate [extracellular space] + H+ [cytosol]
   Genes: NRG857_15870 and NRG857_15875 and NRG857_15865 and NRG857_21670 and NRG857_21675

4. undecaprenyl phosphate transport (cytoplasm to periplasm)
   Undecaprenyl phosphate [periplasm] -> Undecaprenyl phosphate [cytosol]

5. undecaprenyl phosphate-L-Ara4FN transferase
   uridine 5''-diphospho-{beta}-4-deoxy-4-formamido-L-arabinose + Undecaprenyl phosphate -> undecaprenyl phosphate-4-amino-4-formyl-L-arabinose + UDP  (cytosol)
   Genes: NRG857_11430

6. undecaprenyl phosphate-L-Ara4FN formylase
   undecaprenyl phosphate-4-amino-4-formyl-L-arabinose + H2O -> undecaprenyl phosphate-4-amino-4-deoxy-L-arabinose + Formate  (cytosol)
   Genes: NRG857_11440

7. transport (cytoplasm to periplasm)
   undecaprenyl phosphate-4-amino-4-deoxy-L-arabinose [cytosol] -> undecaprenyl phosphate-4-amino-4-deoxy-L-arabinose [periplasm]
   Genes: NRG857_11450 and NRG857_11455

8. 4-amino-4-deoxy-L-arabinotransferase (LPS lipid A modification, periplasmic face of membrane))
   undecaprenyl phosphate-4-amino-4-deoxy-L-arabinose + core oligosaccharide lipid A -> Undecaprenyl phosphate + 4-Amino-4-deoxy-L-arabinose modified core oligosaccharide lipid A  (periplasm)
   Genes: NRG857_11445

9. arabinose modified core oligosaccharide lipid A transport via ABC system (periplasm to extracellular)
   H2O [cytosol] + ATP [cytosol] + 4-Amino-4-deoxy-L-arabinose modified core oligosaccharide lipid A [periplasm] -> 4-Amino-4-deoxy-L-arabinose modified core oligosaccharide lipid A [extracellular space] + ADP [cytosol] + Phosphate [cytosol] + H+ [cytosol]
   Genes: NRG857_15870 and NRG857_15875 and NRG857_15865 and NRG857_21670 and NRG857_21675

10. core oligosaccharide lipid A transport via ABC system (periplasm to extracellular)
   H2O [cytosol] + core oligosaccharide lipid A [periplasm] + ATP [cytosol] -> ADP [cytosol] + H+ [cytosol] + Phosphate [cytosol] + core oligosaccharide lipid A [extracellular space]
   Genes: NRG857_15870 and NRG857_15875 and NRG857_15865 and NRG857_21670 and NRG857_21675

11. core oligosaccharide lipid A:hexadecanoate transferase (n-C16:0) (extracellular membrane)
   Hexadecanoate (n-C16:0) + H+ + core oligosaccharide lipid A -> hepta-acylated core oligosaccharide lipid A (E. coli) + H2O  (extracellular space)
   Genes: NRG857_02830

12. enterobacterial common antigen (x4) core oligosaccharide lipid A transport via ABC system (periplasm to extracellular)
   H2O [cytosol] + (enterobacterial common antigen)x4 core oligosaccharide lipid A [periplasm] + ATP [cytosol] -> ADP [cytosol] + H+ [cytosol] + Phosphate [cytosol] + (enterobacterial common antigen)x4 core oligosaccharide lipid A [extracellular space]
   Genes: NRG857_15870 and NRG857_15875 and NRG857_15865 and NRG857_21670 and NRG857_21675

13. enterobacterial common antigen transferase (flippase, cytoplasm to periplasm)
   Undecaprenyl-diphospho N-acetylglucosamine-N-acetylmannosaminuronate-N-acetamido-4,6-dideoxy-D-galactose [cytosol] -> Undecaprenyl-diphospho N-acetylglucosamine-N-acetylmannosaminuronate-N-acetamido-4,6-dideoxy-D-galactose [periplasm]
   Genes: NRG857_18835

14. enterobacterial common antigen polymerase (periplasm)
   2 Undecaprenyl-diphospho N-acetylglucosamine-N-acetylmannosaminuronate-N-acetamido-4,6-dideoxy-D-galactose -> Undecaprenyl diphosphate + H+ + (enterobacterial common antigen)x2 undecaprenyl-diphosphate  (periplasm)
   Genes: NRG857_18845 and NRG857_18800

15. enterobacterial common antigen polymerase (periplasm)
   Undecaprenyl-diphospho N-acetylglucosamine-N-acetylmannosaminuronate-N-acetamido-4,6-dideoxy-D-galactose + (enterobacterial common antigen)x2 undecaprenyl-diphosphate -> Undecaprenyl diphosphate + (enterobacterial common antigen)x3 undecaprenyl-diphosphate + H+  (periplasm)
   Genes: NRG857_18845 and NRG857_18800

16. enterobacterial common antigen polymerase (periplasm)
   (enterobacterial common antigen)x3 undecaprenyl-diphosphate + Undecaprenyl-diphospho N-acetylglucosamine-N-acetylmannosaminuronate-N-acetamido-4,6-dideoxy-D-galactose -> Undecaprenyl diphosphate + H+ + (enterobacterial common antigen)x4 undecaprenyl-diphosphate  (periplasm)
   Genes: NRG857_18845 and NRG857_18800

17. glucosyltransferase I (LPS core synthesis)
   inner core oligosaccharide lipid A (E coli) + UDPglucose -> UDP + H+ + glucosyl-inner core oligosaccharide lipid A  (cytosol)
   Genes: NRG857_18050

18. KDO(2)-lipid IV A transport via ABC system (periplasm to extracellular)
   KDO(2)-lipid IV(A) [periplasm] + H2O [cytosol] + ATP [cytosol] -> Phosphate [cytosol] + ADP [cytosol] + KDO(2)-lipid IV(A) [extracellular space] + H+ [cytosol]
   Genes: NRG857_15870 and NRG857_15875 and NRG857_15865 and NRG857_21670 and NRG857_21675

19. 3-deoxy -D-manno-octulosonic -acid 8-phosphate synthase, EC 2.5.1.55
   Phosphoenolpyruvate + D-Arabinose 5-phosphate + H2O -> 3-Deoxy-D-manno-octulosonate 8-phosphate + Phosphate  (cytosol)
   Genes: NRG857_06220

20. 3-deoxy-manno-octulosonate-8-phosphatase, EC 3.1.3.45
   H2O + 3-Deoxy-D-manno-octulosonate 8-phosphate -> Phosphate + 3-Deoxy-D-manno-2-octulosonate  (cytosol)
   Genes: NRG857_15860

21. 3-deoxy-manno-octulosonate cytidylyltransferase, EC 2.7.7.38
   CTP + 3-Deoxy-D-manno-2-octulosonate -> Diphosphate + CMP-3-deoxy-D-manno-octulosonate  (cytosol)
   Genes: NRG857_04185

22. 3-deoxy-D-manno-octulosonic acid transferase, EC 2.4.99.12
   CMP-3-deoxy-D-manno-octulosonate + 2,3,2'3'-Tetrakis(beta-hydroxymyristoyl)-D-glucosaminyl-1,6-beta-D-glucosamine 1,4'-bisphosphate -> KDO-lipid IV(A) + CMP + H+  (cytosol)
   Genes: NRG857_18060

23. 3-deoxy-D-manno-octulosonic acid transferase, EC 2.4.99.13
   KDO-lipid IV(A) + CMP-3-deoxy-D-manno-octulosonate -> CMP + H+ + KDO(2)-lipid IV(A)  (cytosol)
   Genes: NRG857_18060

24. Endotoxin Synthesis (lauroyl transferase), EC 2.3.1.241
   Dodecanoyl-ACP (n-C12:0ACP) + KDO(2)-lipid IV(A) -> acyl carrier protein + KDO(2)-lipid IV(A) with laurate  (cytosol)
   Genes: NRG857_05080

25. UDP-N-acetylglucosamine acyltransferase, EC 2.3.1.129
   UDP-N-acetyl-D-glucosamine + (R)-3-Hydroxytetradecanoyl-[acyl-carrier protein] <-> acyl carrier protein + UDP-3-O-(3-hydroxytetradecanoyl)-N-acetylglucosamine  (cytosol)
   Genes: NRG857_05275 and NRG857_00925

26. UDP-3-O-acetylglucosamine deacetylase, EC 3.5.1.108
   H2O + UDP-3-O-(3-hydroxytetradecanoyl)-N-acetylglucosamine -> UDP-3-O-(3-hydroxytetradecanoyl)-D-glucosamine + Acetate  (cytosol)
   Genes: NRG857_00490

27. UDP-3-O-(3-hydroxymyristoyl)glucosamine acyltransferase, EC 2.3.1.191
   UDP-3-O-(3-hydroxytetradecanoyl)-D-glucosamine + (R)-3-Hydroxytetradecanoyl-[acyl-carrier protein] -> UDP-2,3-bis(3-hydroxytetradecanoyl)glucosamine + acyl carrier protein + H+  (cytosol)
   Genes: NRG857_00915

28. Lipid A disaccaride synthase, EC 2.4.1.182
   UDP-2,3-bis(3-hydroxytetradecanoyl)glucosamine + 2,3-Bis(3-hydroxytetradecanoyl)-beta-D-glucosaminyl 1-phosphate -> UDP + H+ + Lipid A Disaccharide  (cytosol)
   Genes: NRG857_00930

29. Tetraacyldisaccharide 4'kinase, EC 2.7.1.130
   ATP + Lipid A Disaccharide -> ADP + H+ + 2,3,2'3'-Tetrakis(beta-hydroxymyristoyl)-D-glucosaminyl-1,6-beta-D-glucosamine 1,4'-bisphosphate  (cytosol)
   Genes: NRG857_04170

30. UDP-sugar hydrolase, EC 3.6.1.54
   UDP-2,3-bis(3-hydroxytetradecanoyl)glucosamine + H2O -> 2,3-Bis(3-hydroxytetradecanoyl)-beta-D-glucosaminyl 1-phosphate + 2 H+ + UMP  (cytosol)
   Genes: NRG857_02485

31. Endotoxin Synthesis (myristoyl transferase), EC 2.3.1.243
   Myristoyl-ACP (n-C14:0ACP) + KDO(2)-lipid IV(A) with laurate -> acyl carrier protein + KDO(2)-lipid (A)  (cytosol)
   Genes: NRG857_09300

32. heptosyltransferase I (LPS core synthesis), EC 2.4
   ADP-L-glycero-D-manno-heptose + KDO(2)-lipid (A) -> ADP + H+ + heptosyl-kdo2-lipidA  (cytosol)
   Genes: NRG857_18010

33. heptosyltransferase II (LPS core synthesis), EC 2
   ADP-L-glycero-D-manno-heptose + heptosyl-kdo2-lipidA -> heptosyl-heptosyl-kdo2-lipidA + ADP + H+  (cytosol)
   Genes: NRG857_18005

34. LPS heptose kinase I (LPS core synthesis)
   heptosyl-heptosyl-kdo2-lipidA + ATP -> ADP + H+ + phospho-heptosyl-heptosyl-kdo2-lipidA  (cytosol)
   Genes: NRG857_18045

35. heptosyltransferase III (LPS core synthesis)
   ADP-L-glycero-D-manno-heptose + phospho-heptosyl-heptosyl-kdo2-lipidA -> ADP + heptosyl-phospho-heptosyl-heptosyl-kdo2-lipidA + H+  (cytosol)
   Genes: NRG857_18055

36. lipid A transport via ABC system (periplasm)
   H2O [cytosol] + ATP [cytosol] + KDO(2)-lipid (A) [cytosol] -> KDO(2)-lipid (A) [periplasm] + Phosphate [cytosol] + ADP [cytosol] + H+ [cytosol]
   Genes: NRG857_04165

37. lipid A transport via ABC system (periplasm to extracellular)
   H2O [cytosol] + KDO(2)-lipid (A) [periplasm] + ATP [cytosol] -> KDO(2)-lipid (A) [extracellular space] + ADP [cytosol] + H+ [cytosol] + Phosphate [cytosol]
   Genes: NRG857_15870 and NRG857_15875 and NRG857_15865 and NRG857_21670 and NRG857_21675

38. Lipid A:hexadecanoate transferase (n-C16:0) (extracellular membrane)
   Hexadecanoate (n-C16:0) + KDO(2)-lipid (A) + H+ -> H2O + hepta-acylated KDO(2)-lipid (A)  (extracellular space)
   Genes: NRG857_02830

39. phosphoethanolamine transferase (c-C16:1)
   KDO(2)-lipid (A) + phosphatidylethanolamine (dihexadec-9enoyl, n-C16:1) -> 1,2-Diacyl-sn-glycerol (dihexadec-9-enoyl, n-C16:1) + phosphoethanolamine KDO(2)-lipid (A)  (periplasm)
   Genes: NRG857_17630

40. phosphoethanolamine lipid A transport via ABC system (periplasm to extracellular)
   H2O [cytosol] + ATP [cytosol] + phosphoethanolamine KDO(2)-lipid (A) [periplasm] -> phosphoethanolamine KDO(2)-lipid (A) [extracellular space] + Phosphate [cytosol] + ADP [cytosol] + H+ [cytosol]
   Genes: NRG857_15870 and NRG857_15875 and NRG857_15865 and NRG857_21670 and NRG857_21675

41. phosphoethanolamine transferase (c-C16:1)
   phosphatidylethanolamine (dioctadec-11-enoyl, n-C18:1) + KDO(2)-lipid (A) -> 1,2-Diacyl-sn-glycerol (dioctadec-11-enoyl, n-C18:1) + phosphoethanolamine KDO(2)-lipid (A)  (periplasm)
   Genes: NRG857_17630

42. Endotoxin Synthesis (palmitoleoyl ACP)
   cis-hexadec-9-enoyl-[acyl-carrier protein] (n-C16:1) + KDO(2)-lipid IV(A) -> acyl carrier protein + KDO(2)-lipid IV(A) with palmitoleoyl  (cytosol)
   Genes: NRG857_11950

43. Endotoxin Synthesis (myristoyl transferase)
   KDO(2)-lipid IV(A) with palmitoleoyl + Myristoyl-ACP (n-C14:0ACP) -> cold adapted KDO(2)-lipid (A) + acyl carrier protein  (cytosol)
   Genes: NRG857_09300

44. lipid (cold) A transport via ABC system (periplasm)
   H2O [cytosol] + cold adapted KDO(2)-lipid (A) [cytosol] + ATP [cytosol] -> ADP [cytosol] + Phosphate [cytosol] + H+ [cytosol] + cold adapted KDO(2)-lipid (A) [periplasm]
   Genes: NRG857_04165

45. cold lipid A transport via ABC system (periplasm to extracellular)
   ATP [cytosol] + H2O [cytosol] + cold adapted KDO(2)-lipid (A) [periplasm] -> cold adapted KDO(2)-lipid (A) [extracellular space] + ADP [cytosol] + Phosphate [cytosol] + H+ [cytosol]
   Genes: NRG857_15870 and NRG857_15875 and NRG857_15865 and NRG857_21670 and NRG857_21675

46. O16 antigen (x4) core oligosaccharide lipid A transport via ABC system (periplasm to extracellular)
   (O16 antigen)x4 core oligosaccharide lipid A [periplasm] + H2O [cytosol] + ATP [cytosol] -> Phosphate [cytosol] + ADP [cytosol] + (O16 antigen)x4 core oligosaccharide lipid A [extracellular space] + H+ [cytosol]
   Genes: NRG857_15870 and NRG857_15875 and NRG857_15865 and NRG857_21670 and NRG857_21675

47. rhamanosyl-N-acetylglucosamyl-undecaprenyl diphosphate O-acetyltransferase (LPS O16 antigen biosynthesis)
   rhamanosyl-N-acetylglucosamyl-undecaprenyl diphosphate + Acetyl-CoA -> O-acetyl-rhamanosyl-N-acetylglucosamyl-undecaprenyl diphosphate + CoA  (cytosol)
   Genes: wbbJ

48. glucosyltransferase II (LPS O16 antigen biosynthesis)
   galactofuranosyl-glucosyl-O-acetyl-rhamanosyl-N-acetylglucosamyl-undecaprenyl diphosphate + UDPglucose -> UDP + O16 antigen undecaprenyl diphosphate + H+  (cytosol)

49. sedoheptulose 7-phosphate isomerase, EC 5.3.1.28
   Sedoheptulose 7-phosphate -> D-Glycero-D-manno-heptose 7-phosphate  (cytosol)
   Genes: NRG857_01225

50. D-glycero-D-manno-heptose 7-phosphate kinase
   ATP + D-Glycero-D-manno-heptose 7-phosphate -> ADP + H+ + D-Glycero-D-manno-heptose 1,7-bisphosphate  (cytosol)
   Genes: NRG857_15200

51. D-glycero-D-manno-heptose 1,7-bisphosphate phosphatase
   H2O + D-Glycero-D-manno-heptose 1,7-bisphosphate -> D-Glycero-D-manno-heptose 1-phosphate + Phosphate  (cytosol)
   Genes: NRG857_01025

52. D-glycero-D-manno-hepose 1-phosphate adenyltransferase, EC 2.7.7.70
   D-Glycero-D-manno-heptose 1-phosphate + ATP + H+ -> ADP-D-glycero-D-manno-heptose + Diphosphate  (cytosol)
   Genes: NRG857_15200

53. ADP-D-glycero-D-manno-heptose epimerase, EC 5.1.3.20
   ADP-D-glycero-D-manno-heptose -> ADP-L-glycero-D-manno-heptose  (cytosol)
   Genes: NRG857_18000

54. UDP-glucuronate C-4'' decarboxylase, EC 1.1.1.305
   UDP-D-glucuronate + NAD+ -> NADH + UDP-4-keto-pyranose + CO2  (cytosol)
   Genes: NRG857_11435

55. UDP-4''-ketopentose:UDP-4-amino-4-deoxy-L-arabinose aminotransferase, EC 2.6.1.87
   UDP-4-keto-pyranose + L-Glutamate <-> uridine 5''-diphospho-{beta}-4-deoxy-4-amino-L-arabinose + 2-Oxoglutarate  (cytosol)
   Genes: NRG857_11425

56. UDP-L-Ara4N formyltransferase, EC 2.1.2.13
   10-Formyltetrahydrofolate + uridine 5''-diphospho-{beta}-4-deoxy-4-amino-L-arabinose -> 5,6,7,8-Tetrahydrofolate + uridine 5''-diphospho-{beta}-4-deoxy-4-formamido-L-arabinose + H+  (cytosol)
   Genes: NRG857_11435

Genes: NRG857_15870, NRG857_15875, NRG857_15865, NRG857_21670, NRG857_21675, NRG857_18000, NRG857_11040, NRG857_04165, NRG857_18845, NRG857_18800, NRG857_18835, NRG857_05080, NRG857_09300, NRG857_11950, NRG857_18050, NRG857_15200, NRG857_01025, NRG857_18045, NRG857_18010, NRG857_18005, NRG857_18055, NRG857_04185, NRG857_15860, NRG857_06220, NRG857_11445, NRG857_02830, NRG857_00930, NRG857_18060, wbbJ, NRG857_17630, NRG857_01225, NRG857_04170, NRG857_00915, NRG857_05275, NRG857_00925, NRG857_11435, NRG857_11425, NRG857_00490, NRG857_11450, NRG857_11455, NRG857_11440, NRG857_11430, NRG857_02485

Subsystem: Lipopolysaccharide Biosynthesis / Recycling